Bisphenol degradation in Enterococcus faecalis (strain ATCC 700802 / V583)
Subsystem of Path2Models BMID000000141416, a genome-scale metabolic model of Enterococcus faecalis (strain ATCC 700802 / V583). It holds 1 reaction and 1 gene.
The model assigns no subsystems; reactions are grouped by the KEGG pathway of their KEGG reaction, so a group may be only a fragment of its pathway. Arrows are two-way because the pipeline did not curate directions.

reaction | equation | compartment | EC | gene rule | PMID
R06891 | H(+) + NADH(2-) + 4'-hydroxyacetophenone <=> 4-(1-hydroxyethyl)phenol + NAD(+) | intracellular | 1.1.1.- | EF0194 | -